Variovorax_CF313_pacbio.gbk_genome_proteins_newids (pranjan77/syncom_tests): Citric Acid Cycle
Organism: an organism or community that the file does not name
9 reactions and 16 genes.
The model file names no subsystems; reactions are grouped by the subsystem or pathway that their identifiers have in BiGG, VMH, KEGG or MetaCyc, so a group may be only a fragment of its pathway.

reaction | equation | compartment | EC | gene rule | PMID
ACONT: Aconitate hydratase | Citrate <-> Isocitrate | cytosol | 4.2.1.3 | Variovorax_CF313_pacbio_PROKKA_01318 or Variovorax_CF313_pacbio_PROKKA_02123 or Variovorax_CF313_pacbio_PROKKA_02135 | -
ACONTb: Aconitase (half-reaction B, Isocitrate hydro-lyase) | Cis-Aconitate + H2O <-> Isocitrate | cytosol | 4.2.1.3 | Variovorax_CF313_pacbio_PROKKA_02123 or Variovorax_CF313_pacbio_PROKKA_02135 | -
ICDHyr: Isocitrate dehydrogenase (NADP) | Isocitrate + NADP+ <-> 2-Oxoglutarate + CO2 + NADPH | cytosol | 1.1.1.42 | Variovorax_CF313_pacbio_PROKKA_02021 or Variovorax_CF313_pacbio_PROKKA_03612 or Variovorax_CF313_pacbio_PROKKA_04873 | -
KGD2: MNXR84838 | 2-Oxoglutarate + CoA + 2 Oxidized ferredoxin -> CO2 + 2 Reduced ferredoxin + H+ + Succinyl-CoA | cytosol | - | Variovorax_CF313_pacbio_PROKKA_02793 | -
SUCOAS: Succinyl-CoA synthetase (ADP-forming) | ATP + CoA + Succinate <-> ADP + Phosphate + Succinyl-CoA | cytosol | 6.2.1.5 | Variovorax_CF313_pacbio_PROKKA_05382 or (Variovorax_CF313_pacbio_PROKKA_00490 and Variovorax_CF313_pacbio_PROKKA_05382) | -
ACONTa: Aconitase (half-reaction A, Citrate hydro-lyase) | Citrate <-> Cis-Aconitate + H2O | cytosol | 4.2.1.3 | Variovorax_CF313_pacbio_PROKKA_02123 or Variovorax_CF313_pacbio_PROKKA_02135 | -
FUM: Fumarase | Fumarate + H2O <-> L-Malate | cytosol | 4.2.1.2 | Variovorax_CF313_pacbio_PROKKA_03742 or Variovorax_CF313_pacbio_PROKKA_03747 | -
MDH: Malate dehydrogenase | L-Malate + NAD+ <-> H+ + NADH + Oxaloacetate | cytosol | 1.1.1.299, 1.1.1.37 | Variovorax_CF313_pacbio_PROKKA_01303 or Variovorax_CF313_pacbio_PROKKA_02119 | -
SUCD1: Succinate dehydrogenase | FADH2 + Fumarate -> FAD + Succinate | cytosol | 1.3.5.1 | Variovorax_CF313_pacbio_PROKKA_02114 and Variovorax_CF313_pacbio_PROKKA_02115 and Variovorax_CF313_pacbio_PROKKA_02116 | -

Genes: Variovorax_CF313_pacbio_PROKKA_01318, Variovorax_CF313_pacbio_PROKKA_02123, Variovorax_CF313_pacbio_PROKKA_02135, Variovorax_CF313_pacbio_PROKKA_03742, Variovorax_CF313_pacbio_PROKKA_03747, Variovorax_CF313_pacbio_PROKKA_02021, Variovorax_CF313_pacbio_PROKKA_03612, Variovorax_CF313_pacbio_PROKKA_04873, Variovorax_CF313_pacbio_PROKKA_02793, Variovorax_CF313_pacbio_PROKKA_01303, Variovorax_CF313_pacbio_PROKKA_02119, Variovorax_CF313_pacbio_PROKKA_02114, Variovorax_CF313_pacbio_PROKKA_02115, Variovorax_CF313_pacbio_PROKKA_02116, Variovorax_CF313_pacbio_PROKKA_05382, Variovorax_CF313_pacbio_PROKKA_00490